Histidine metabolism in an organism or community that the file does not name
Subsystem of iMF721 4 April 2014 (combogenomics/PhTAC125_metabolic_reconstruction), a genome-scale metabolic model of an organism or community that the file does not name. It holds 15 reactions and 13 genes.
The model file names no subsystems; reactions are grouped by the subsystem or pathway that their identifiers have in BiGG, VMH, KEGG or MetaCyc, so a group may be only a fragment of its pathway.

reaction | equation | compartment | EC | gene rule | PMID
L-Histidinol-phosphate phosphohydrolase | H2O + L-histidinol-phosphate → Phosphate + H+ + L-Histidinol | cytosol | 3.1.3.15 | PSHAb0491 | -
L-Histidinol:NAD+ oxidoreductase | NAD + L-Histidinol ⇌ NADH + H+ + L-Histidinal | cytosol | 1.1.1.23 | PSHAb0493 | -
L-Histidinal:NAD+ oxidoreductase | H2O + NAD + L-Histidinal ⇌ NADH + 2 H+ + L-Histidine | cytosol | 1.1.1.23 | PSHAb0493 | -
L-Histidine ammonia-lyase | L-Histidine ⇌ NH3 + Urocanate | cytosol | 4.3.1.3 | PSHAa2740 | -
4,5-Dihydro-4-oxo-5-imidazolepropanoate hydro-lyase | 4-Imidazolone-5-propanoate ⇌ H2O + Urocanate | cytosol | 4.2.1.49 | PSHAa2739 | -
Imidazole acetaldehyde:NAD+ oxidoreductase | H2O + NAD + Imidazole acetaldehyde ⇌ NADH + 2 H+ + 4-Imidazoleacetate | cytosol | 1.2.1.3 | PSHAb0219 | -
Phosphoribosyl-ATP pyrophosphohydrolase | H2O + Phosphoribosyl-ATP → PPi + Phosphoribosyl-AMP | cytosol | 3.6.1.31 | PSHAb0482 | -
1-(5-phospho-D-ribosyl)-AMP 1,6-hydrolase | H2O + Phosphoribosyl-AMP ⇌ phosphoribosylformiminoaicar-phosphate | cytosol | 3.5.4.19 | PSHAb0482 | -
N-(5'-Phospho-D-ribosylformimino)-5-amino-1- | phosphoribosylformiminoaicar-phosphate ⇌ phosphoribulosylformimino-AICAR-phosphate | cytosol | 5.3.1.16 | PSHAb0489 | -
Imidazole-glycerol-3-phosphate synthase | L-Glutamine + phosphoribulosylformimino-AICAR-phosphate → L-Glutamate + H+ + D-erythro-imidazol-glycerol-phosphate + AICAR | cytosol | 2.4.2.-, 4.1.3.-, 4.3.2.10 | PSHAb0490 and PSHAb0483 | -
N-Formimino-L-glutamate formiminohydrolase | H2O + N-Formimino-L-glutamate ⇌ L-Glutamate + Formamide | cytosol | 3.5.3.8 | PSHAa2735 | -
5-Amino-2-oxopentanoate:2-oxoglutarate aminotransferase | 2-Oxoglutarate + L-histidinol-phosphate ⇌ L-Glutamate + imidazole acetol-phosphate | cytosol | 2.6.1.9 | PSHAb0492 | -
D-erythro-1-(Imidazol-4-yl)glycerol 3-phosphate hydro-lyase | D-erythro-imidazol-glycerol-phosphate → H2O + imidazole acetol-phosphate | cytosol | 4.2.1.19 | PSHAb0491 | -
4-imidazolone-5-propanoate amidohydrolase | H2O + 4-Imidazolone-5-propanoate → N-Formimino-L-glutamate | cytosol | 3.5.2.7 | PSHAa2737 | -
1-(5-Phospho-D-ribosyl)-ATP:pyrophosphate phosphoribosyl-transferase | PPi + Phosphoribosyl-ATP ⇌ ATP + PRPP | cytosol | 2.4.2.17 | PSHAb0494 | -

Genes: PSHAb0491, PSHAb0219, PSHAb0493, PSHAb0482, PSHAb0489, PSHAa2735, PSHAa2737, PSHAa2739, PSHAb0492, PSHAa2740, PSHAb0494, PSHAb0490, PSHAb0483